One subsystem of Methanosarcina_barkeri_str._fusaro_SEED_model (yw595/SEED), a genome-scale metabolic model of Methanosarcina barkeri str. Fusaro: 6 reactions and 4 genes.
The model file names no subsystems; reactions are grouped by the subsystem or pathway that their identifiers have in BiGG, VMH, KEGG or MetaCyc, so a group may be only a fragment of its pathway.

1. ATP:4-methyl-5-(2-hydroxyethyl)-thiazole 2-phosphotransferase, EC 2.7.1.50
   ATP + 4-Methyl-5--2-hydroxyethyl-thiazole -> ADP + 4-Methyl-5--2-phosphoethyl-thiazole  (cytosol)
   Genes: MBd2095

2. 2-Methyl-4-amino-5-hydroxymethylpyrimidine-diphosphate:4-methyl-5-, EC 2.5.1.3
   H+ + 4-Methyl-5--2-phosphoethyl-thiazole + 4-Amino-2-methyl-5-diphosphomethylpyrimidine -> PPi + Thiamine phosphate  (cytosol)
   Genes: MBd2096

3. ATP:thiamine phosphotransferase, EC 2.7.1.89
   ATP + Thiamin <-> ADP + Thiamine phosphate  (cytosol)
   Genes: unknown gene

4. ATP:thiamin-phosphate phosphotransferase, EC 2.7.4.16
   ATP + Thiamine phosphate <-> ADP + TPP  (cytosol)
   Genes: MBd3344orMBd2020

5. ATP:4-amino-5-hydroxymethyl-2-methylpyrimidine 5-phosphotransferase, EC 2.7.1.49
   ATP + Toxopyrimidine -> ADP + 4-Amino-5-phosphomethyl-2-methylpyrimidine  (cytosol)
   Genes: MBd1533

6. ATP:4-amino-2-methyl-5-phosphomethylpyrimidine phosphotransferase, EC 2.7.4.7
   ATP + 4-Amino-5-phosphomethyl-2-methylpyrimidine -> ADP + 4-Amino-2-methyl-5-diphosphomethylpyrimidine  (cytosol)
   Genes: MBd1533

Genes: MBd2095, MBd1533, MBd3344orMBd2020, MBd2096

Subsystem: Thiamine metabolism